Lysine biosynthesis in Thioploca ingrica
Subsystem of KBase model GCF_000828835.1, a genome-scale metabolic model of Thioploca ingrica. It holds 9 reactions and 7 genes.
The model file names no subsystems; reactions are grouped by the subsystem or pathway that their identifiers have in BiGG, VMH, KEGG or MetaCyc, so a group may be only a fragment of its pathway.

- L-2-Amino-6-oxopimelate → H2O + H+ + tetrahydrodipicolinate in the cytosol. rxn03012 (EC 3.5.99.-), no gene assigned.
- CoA + N-Succinyl-L-2-amino-6-oxopimelate → H2O + Succinyl-CoA + tetrahydrodipicolinate in the cytosol. Succinyl-CoA:2,3,4,5-tetrahydropyridine-2,6-dicarboxylate N-succinyltransferase (EC 2.3.1.117), encoded by THII_RS05755.
- H2O + Acetyl-CoA + 2-Oxoglutarate → CoA + H+ + Homocitrate in the cytosol. acetyl-CoA:2-oxoglutarate C-acetyltransferase (thioester-hydrolysing, carboxymethyl forming) (EC 2.3.3.14, 4.1.3.21), encoded by THII_RS15305.
- H2O + N-Succinyl-L-2,6-diaminopimelate ⇌ Succinate + LL-2,6-Diaminopimelate in the cytosol. N-Succinyl-LL-2,6-diaminoheptanedioate amidohydrolase (EC 3.5.1.18), encoded by THII_RS10380.
- LL-2,6-Diaminopimelate ⇌ meso-2,6-Diaminopimelate in the cytosol. LL-2,6-Diaminoheptanedioate 2-epimerase (EC 5.1.1.7), encoded by THII_RS01065.
- ATP + meso-2,6-Diaminopimelate + UDP-N-acetylmuramoyl-L-alanyl-D-glutamate → ADP + Phosphate + H+ + UDP-N-acetylmuramoyl-L-alanyl-D-gamma-glutamyl-meso-2-6-diaminopimelate in the cytosol. UDP-N-acetylmuramoyl-L-alanyl-D-glutamate:(L)-meso-2,6-diaminoheptanedioate gamma-ligase (ADP-forming) (EC 6.3.2.13), encoded by THII_RS05875.
- ATP + Ala-Ala + UDP-N-acetylmuramoyl-L-alanyl-D-gamma-glutamyl-meso-2-6-diaminopimelate → ADP + Phosphate + H+ + UDP-N-acetylmuramoyl-L-alanyl-D-glutamyl-6-carboxy-L-lysyl-D-alanyl- D-alanine in the cytosol. UDP-N-acetylmuramoyl-L-alanyl-D-glutamyl-meso-2,6-diaminoheptanedioate:D-alanyl-D-alanine ligase(ADP-forming) (EC 6.3.2.10, 6.3.2.15), no gene assigned.
- H+ + meso-2,6-Diaminopimelate → CO2 + L-Lysine in the cytosol. meso-2,6-diaminoheptanedioate carboxy-lyase (L-lysine-forming) (EC 4.1.1.20), encoded by THII_RS03350 and THII_RS18420.
- NADPH + H+ + Dihydrodipicolinate → NADP + tetrahydrodipicolinate in the cytosol. 2,3,4,5-Tetrahydrodipicolinate:NADP+ oxidoreductase (EC 1.3.1.26), no gene assigned.

Genes: THII_RS01065, THII_RS05875, THII_RS03350, THII_RS18420, THII_RS05755, THII_RS15305, THII_RS10380